Purine and Pyrimidine Biosynthesis in Treponema socranskii subsp paredis ATCC 35535
Subsystem of EMBL GEMs Treponema socranskii subsp paredis ATCC 35535, a genome-scale metabolic model of Treponema socranskii subsp paredis ATCC 35535. It holds 21 reactions and 19 genes.
The model file names no subsystems; reactions are grouped by the subsystem or pathway that their identifiers have in BiGG, VMH, KEGG or MetaCyc, so a group may be only a fragment of its pathway.

- L-Aspartate + GTP + IMP → N6-(1,2-Dicarboxyethyl)-AMP + GDP + 2 H+ + Phosphate in the cytosol. Adenylosuccinate synthase (EC 6.3.4.4), encoded by WP_016520574.1.
- N6-(1,2-Dicarboxyethyl)-AMP ⇌ AMP + Fumarate in the cytosol. Adenylsuccinate lyase (EC 4.3.2.2), encoded by WP_016520886.1.
- (S)-2-[5-Amino-1-(5-phospho-D-ribosyl)imidazole-4-carboxamido]succinate ⇌ 5-Amino-1-(5-Phospho-D-ribosyl)imidazole-4-carboxamide + Fumarate in the cytosol. Adenylosuccinate lyase (EC 4.3.2.2), encoded by WP_016520886.1.
- 10-Formyltetrahydrofolate + 5-Amino-1-(5-Phospho-D-ribosyl)imidazole-4-carboxamide ⇌ 5-Formamido-1-(5-phospho-D-ribosyl)imidazole-4-carboxamide + 5,6,7,8-Tetrahydrofolate in the cytosol. Phosphoribosylaminoimidazolecarboxamide formyltransferase (EC 2.1.2.3), encoded by WP_016521159.1 or WP_016522075.1.
- H2O + IMP ⇌ 5-Formamido-1-(5-phospho-D-ribosyl)imidazole-4-carboxamide in the cytosol. IMP cyclohydrolase (EC 3.5.4.10), encoded by WP_016521159.1 or WP_016522075.1.
- 10-Formyltetrahydrofolate + N1-(5-Phospho-D-ribosyl)glycinamide ⇌ N2-Formyl-N1-(5-phospho-D-ribosyl)glycinamide + H+ + 5,6,7,8-Tetrahydrofolate in the cytosol. Phosphoribosylglycinamide formyltransferase (EC 2.1.2.2), encoded by WP_016520466.1.
- ATP + N2-Formyl-N1-(5-phospho-D-ribosyl)glycinamide + L-Glutamine + H2O → ADP + 2-(Formamido)-N1-(5-phospho-D-ribosyl)acetamidine + L-Glutamate + H+ + Phosphate in the cytosol. Phosphoribosylformylglycinamidine synthase (EC 6.3.5.3), encoded by WP_016520563.1.
- ATP + 2-(Formamido)-N1-(5-phospho-D-ribosyl)acetamidine → ADP + 5-amino-1-(5-phospho-D-ribosyl)imidazole + 2 H+ + Phosphate in the cytosol. Phosphoribosylaminoimidazole synthase (EC 6.3.3.1), encoded by WP_016520465.1.
- (S)-Dihydroorotate + Fumarate → Orotate + Succinate in the cytosol. Fumarate dependent DHORD (EC 1.3.98.1), no gene assigned.
- Orotidine 5'-phosphate + Diphosphate ⇌ Orotate + 5-Phospho-alpha-D-ribose 1-diphosphate in the cytosol. Orotate phosphoribosyltransferase (EC 2.4.2.10), encoded by WP_016521160.1.
- L-Glutamine + H2O + 5-Phospho-alpha-D-ribose 1-diphosphate → L-Glutamate + Diphosphate + 5-Phospho-beta-D-ribosylamine in the cytosol. Glutamine phosphoribosyldiphosphate amidotransferase (EC 2.4.2.14), encoded by WP_016520464.1.
- ATP + Glycine + 5-Phospho-beta-D-ribosylamine ⇌ ADP + N1-(5-Phospho-D-ribosyl)glycinamide + H+ + Phosphate in the cytosol. Phosphoribosylglycinamide synthase (EC 6.3.4.13), encoded by WP_016521380.1.
- L-Aspartate + Carbamoyl phosphate → N-Carbamoyl-L-aspartate + H+ + Phosphate in the cytosol. Aspartate carbamoyltransferase (EC 2.1.3.2), encoded by WP_016520358.1 and WP_016520359.1.
- (S)-Dihydroorotate + H2O ⇌ N-Carbamoyl-L-aspartate + H+ in the cytosol. Dihydroorotase (EC 3.5.2.3), encoded by WP_016520357.1.
- ATP + L-Glutamine + H2O + UTP → ADP + CTP + L-Glutamate + 2 H+ + Phosphate in the cytosol. CTP synthase (glutamine) (EC 6.3.4.2), encoded by WP_016520220.1 or WP_016522028.1.
- (S)-Dihydroorotate + Menaquinone 8 → Menaquinol 8 + Orotate in the cytosol. Dihydroorotic acid (menaquinone-8), no gene assigned.
- H2O + IMP + Nicotinamide adenine dinucleotide → H+ + Nicotinamide adenine dinucleotide - reduced + Xanthosine 5'-phosphate in the cytosol. IMP dehydrogenase (EC 1.1.1.205), encoded by WP_016521817.1.
- ATP + Ammonium + Xanthosine 5'-phosphate → AMP + GMP + 2 H+ + Diphosphate in the cytosol. GMP synthase (EC 6.3.5.2), encoded by WP_016520227.1.
- ATP + L-Glutamine + H2O + Xanthosine 5'-phosphate → AMP + L-Glutamate + GMP + 2 H+ + Diphosphate in the cytosol. GMP synthase (EC 6.3.5.2), encoded by WP_016520227.1.
- H+ + Orotidine 5'-phosphate → CO2 + UMP in the cytosol. Orotidine-5'-phosphate decarboxylase (EC 4.1.1.23), encoded by WP_016521367.1.
- 5-amino-1-(5-phospho-D-ribosyl)imidazole-4-carboxylate + L-Aspartate + ATP → (S)-2-[5-Amino-1-(5-phospho-D-ribosyl)imidazole-4-carboxamido]succinate + ADP + H+ + Phosphate in the cytosol. Phosphoribosylaminoimidazolesuccinocarboxamide synthase (EC 6.3.2.6), encoded by WP_016520463.1.